Butanoate metabolism in Chlamydia trachomatis L2b/Canada2
Subsystem of Path2Models BMID000000142782, a genome-scale metabolic model of Chlamydia trachomatis L2b/Canada2. It holds 5 reactions and 7 genes.
The model assigns no subsystems; reactions are grouped by the KEGG pathway of their KEGG reaction, so a group may be only a fragment of its pathway. Arrows are two-way because the pipeline did not curate directions.

1. Succinate:ubiquinone oxidoreductase (MNXR35686_i), EC 1.3.5.1
   succinate(2-) + Ubiquinone ⇌ Ubiquinol + fumarate(2-)  (intracellular)
   Genes: L2BCAN2_00619 or L2BCAN2_00620 or L2BCAN2_00621

2. butanal:NADP+ oxidoreductase (CoA-acylating) (MNXR6304_i), EC 1.2.1.10, 1.2.1.57
   H(+) + butanoyl-CoA + NADPH ⇌ butanal + CoA + NADP(+)  (intracellular)

3. R03545 (MNXR5472_i), EC 1.1.1.-
   H(+) + butanal + NADPH ⇌ butan-1-ol + NADP(+)  (intracellular)

4. Acetyl-CoA:formate C-acetyltransferase (MNXR4175_i), EC 1.97.1.4, 2.3.1.54
   CoA + pyruvate ⇌ acetyl-CoA(4-) + formate  (intracellular)
   Genes: L2BCAN2_00251 or L2BCAN2_00252 or L2BCAN2_00253 or L2BCAN2_00585

5. pyruvate:ferredoxin 2-oxidoreductase (CoA-acetylating) (MNXR56605_i), EC 1.2.7.-, 1.2.7.1
   H(+) + CO(2) + reduced ferredoxin + acetyl-CoA(4-) ⇌ CoA + oxidized ferredoxin + pyruvate  (intracellular)
   Genes: L2BCAN2_00251 or L2BCAN2_00252 or L2BCAN2_00253 or L2BCAN2_00585